R_gnavus (DriesClose/Validation-PaRMMoSaHN): L-aspartate degradation III (anaerobic)
Organism: an organism or community that the file does not name
3 reactions and 1 gene.

1. L-Glutamate:ammonia ligase (ADP-forming) (rxn00187_c0), EC 6.3.1.2
   NH3 + ATP + L-Glutamate -> Phosphate + H+ + ADP + L-Glutamine  (cytosol)
   Genes: BPNJPA_12840
   KEGG R00253; MetaNetX MNXR100024

2. glutamine synthetase, putative (rxn31278_c0), EC 6.3.1.2
   NH3 + ATP + Undecaprenyl-diphospho-N-acetylmuramoyl-(N-acetylglucosamine)-L-alanyl-D-glutamyl-L-lysyl-D-alanyl-D-alanine -> Phosphate + H+ + ADP + Undecaprenyl-diphospho-N-acetylmuramoyl-(N-acetylglucosamine)-L-alanyl-D-glutaminyl-L-lysyl-D-alanyl-D-alanine  (cytosol)
   Genes: BPNJPA_12840

3. glutamine synthetase, putative (rxn31279_c0), EC 6.3.1.2
   NH3 + ATP + Undecaprenyl-diphospho-N-acetylmuramoyl--N-acetylglucosamine-L-ala-D-glu-meso-2-6-diaminopimeloyl-D-ala-D-ala -> Phosphate + H+ + ADP + Undecaprenyl-diphospho-N-acetylmuramoyl-(N-acetylglucosamine)-L-alanyl-D-glutaminyl-meso-2,6-diaminopimeloyl-D-alanyl-D-alanine  (cytosol)
   Genes: BPNJPA_12840